palmitoyl ethanolamide biosynthesis in Phaeodactylum tricornutum
Subsystem of 16bestgem Phaeodactylum tricornutum, a genome-scale metabolic model of Phaeodactylum tricornutum. It holds 5 reactions and 26 genes.

1. RXN-20516
   an N-palmitoyl-phosphatidylethanolamine + H2O => palmitoyl ethanolamide + a phosphatidate + H+  (cytosol)
   Genes: (PHATRDRAFT_bd174 and PHATRDRAFT_24223) or (PHATRDRAFT_bd174) or (PHATRDRAFT_24223)

2. 3-glycerophosphate acyltransferase
   palmitoyl-CoA + sn-glycerol 3-phosphate => 1-palmitoyl-sn-glycerol 3-phosphate + coenzyme A  (cytosol)
   Genes: (PHATRDRAFT_50031) or (PHATRDRAFT_54709) or (PHATRDRAFT_54310) or (PHATRDRAFT_7966)

3. RXN-20565
   an acyl-CoA + 1-palmitoyl-sn-glycerol 3-phosphate => a 1-palmitoyl-2-acyl-sn-glycerol 3-phosphate + coenzyme A  (cytosol)
   Genes: (PHATRDRAFT_45551) or (PHATRDRAFT_1971) or (PHATRDRAFT_20460) or (PHATRDRAFT_42446) or (PHATRDRAFT_54974) or (PHATRDRAFT_11916 and PHATRDRAFT_43099) or (PHATRDRAFT_15294) or (PHATRDRAFT_43099) or (PHATRDRAFT_48799 and PHATRDRAFT_45518) or (PHATRDRAFT_11916) or (PHATRDRAFT_48799)

4. RXN-20566
   a 1-palmitoyl-2-acyl-sn-glycerol 3-phosphate + H2O => a 1-palmitoyl-2-acyl-sn-glycerol + phosphate  (cytosol)
   Genes: (PHATRDRAFT_32083) or (PHATRDRAFT_43773) or (PHATRDRAFT_40261) or (PHATRDRAFT_29660 and PHATRDRAFT_29658) or (PHATRDRAFT_39949)

5. RXN-20567
   CDP-choline + a 1-palmitoyl-2-acyl-sn-glycerol => a 1-palmitoyl-2-acyl-sn-glycero-3-phosphocholine + CMP + H+  (cytosol)
   Genes: (PHATRDRAFT_bd559) or (PHATRDRAFT_7678) or (PHATRDRAFT_33864) or (PHATRDRAFT_37086)

Genes: PHATRDRAFT_bd174, PHATRDRAFT_24223, PHATRDRAFT_50031, PHATRDRAFT_54709, PHATRDRAFT_54310, PHATRDRAFT_7966, PHATRDRAFT_45551, PHATRDRAFT_1971, PHATRDRAFT_20460, PHATRDRAFT_42446, PHATRDRAFT_54974, PHATRDRAFT_11916, PHATRDRAFT_43099, PHATRDRAFT_15294, PHATRDRAFT_48799, PHATRDRAFT_45518, PHATRDRAFT_32083, PHATRDRAFT_43773, PHATRDRAFT_40261, PHATRDRAFT_29660, PHATRDRAFT_29658, PHATRDRAFT_39949, PHATRDRAFT_bd559, PHATRDRAFT_7678, PHATRDRAFT_33864, PHATRDRAFT_37086